A KEGG organism pathway
Organism: Achromobacter xylosoxidans NBRC 15126 = ATCC 27061 (Prokaryotes > Bacteria > Betaproteobacteria > Achromobacter)
The steps and any description are KEGG's general ones. This genome's genes are matched to them by orthology.
Only part of this genome's gene assignments is listed here.

[Reactions]
Acylglycerone phosphate => O-Alkylglycerone phosphate. Acylglycerone phosphate + Long-chain alcohol <=> O-Alkylglycerone phosphate + Long-chain acid anion (R04311, EC 2.5.1.26). Catalysed by alkyldihydroxyacetonephosphate synthase: AX27061_3766.

The pathway described above: Ether lipid metabolism - Achromobacter xylosoxidans NBRC 15126 = ATCC 27061
KEGG pathway axn00565
Class: Metabolism > Lipid metabolism
